Lactobacillus buchneri ATCC 11577 (Tjmoutinho/Lactobacillus): Riboflavin metabolism
Organism: Lentilactobacillus buchneri ATCC 11577
3 reactions and 3 genes.
The model file names no subsystems; reactions are grouped by the subsystem or pathway that their identifiers have in BiGG, VMH, KEGG or MetaCyc, so a group may be only a fragment of its pathway.

- ATP + Riboflavin ⇌ ADP + FMN + H+ in the cytosol. ATP:riboflavin 5'-phosphotransferase (EC 2.7.1.26), encoded by (525318_._3_._peg_._1960 or 525318_._3_._peg_._808) and (525318_._3_._peg_._1960 or 525318_._3_._peg_._808).
- ATP + FMN → PPi + FAD in the cytosol. ATP:FMN adenylyltransferase (EC 2.7.7.2), encoded by (525318_._3_._peg_._1960 or 525318_._3_._peg_._808) and (525318_._3_._peg_._1960 or 525318_._3_._peg_._808).
- H2O + H+ + 2,5-Diamino-6-(5'-phosphoribosylamino)-4-pyrimidineone → NH3 + 5-Amino-6--5-phosphoribosylaminouracil in the cytosol. 2,5-Diamino-6-hydroxy-4-(5-phosphoribosylamino)-pyrimidine 2-aminohydrolase (EC 3.5.4.26), encoded by 525318_._3_._peg_._628.